Organism: Homo sapiens
Category: Metabolite Pathway / Metabolic

## Steps
1. NADH + Dihydroxyacetone phosphate + Hydrogen Ion => NAD + Glycerol 3-phosphate; enzyme: Glycerol-3-phosphate dehydrogenase [NAD(+)], cytoplasmic (GPD1)
2. Pentadecanoyl-CoA + Glycerol 3-phosphate => Coenzyme A + LPA(15:0/0:0); enzyme: Glycerol-3-phosphate acyltransferase 1, mitochondrial (GPAM)
3. LPA(15:0/0:0) + Docosadienoyl-CoA => Coenzyme A + PA(15:0/22:2(13Z,16Z)); enzyme: 1-acyl-sn-glycerol-3-phosphate acyltransferase alpha (AGPAT1)
4. Water + PA(15:0/22:2(13Z,16Z)) => DG(15:0/22:2(13Z,16Z)/0:0) + Phosphate; enzyme: Phosphatidate phosphatase LPIN1 (LPIN1)
5. alpha-Linolenoyl-CoA + DG(15:0/22:2(13Z,16Z)/0:0) => Coenzyme A + TG(15:0/22:2(13Z,16Z)/18:3(9Z,12Z,15Z)); enzyme: Diacylglycerol O-acyltransferase 1 (DGAT1)

## Linked pathways
Glycolysis via Dihydroxyacetone phosphate

## Proteins
Glycerol-3-phosphate acyltransferase 1, mitochondrial (GPAM, Q9HCL2); Glycerol-3-phosphate dehydrogenase [NAD(+)], cytoplasmic (GPD1, P21695); 1-acyl-sn-glycerol-3-phosphate acyltransferase alpha (AGPAT1, Q99943); Diacylglycerol O-acyltransferase 1 (DGAT1, O75907); Phosphatidate phosphatase LPIN1 (LPIN1, Q14693)

## Metabolites
Coenzyme A; DG(15:0/22:2(13Z,16Z)/0:0); Dihydroxyacetone phosphate; Docosadienoyl-CoA; Glycerol 3-phosphate; Hydrogen Ion; LPA(15:0/0:0); NAD; NADH; PA(15:0/22:2(13Z,16Z)); Pentadecanoyl-CoA; Phosphate; TG(15:0/22:2(13Z,16Z)/18:3(9Z,12Z,15Z)); Water; alpha-Linolenoyl-CoA

## Summary
A triglyceride (TG, triacylglycerol, TAG, or triacylglyceride) is an ester derived from glycerol and three fatty acids. Triglycerides are the main constituents of body fat in humans and other animals, as well as vegetable fat. They are also present in the blood to enable the bidirectional transference of adipose fat and blood glucose from the liver, and are a major component of human skin oils. (Wikipedia) De novo biosynthesis of triglycerides is also known as the phosphatidic acid pathway, and it is mainly associated with the liver and adipose tissue. All membrane-localized enzymes are coloured dark green in the image. First, dihydroxyacetone phosphate (or glycerone phosphate) from glycolysis is used by the cytosolic enzyme glycerol-3-phosphate dehydrogenase [NAD(+)] to synthesize sn-glycerol 3-phosphate. Second, the mitochondrial outer membrane enzyme glycerol-3-phosphate acyltransferase esterifies an acyl-group to the sn-1 position of sn-glycerol 3-phosphate to form 1-acyl-sn-glycerol 3-phosphate (lysophosphatidic acid or LPA). The next three steps are localized to the endoplasmic reticulum membrane. The enzyme 1-acyl-sn-glycerol-3-phosphate acyltransferase converts LPA into phosphatidic acid (1,2-diacyl-sn-glycerol 3-phosphate) by esterifying an acyl-group to the sn-2 position of the glycerol backbone. Next, magnesium-dependent phosphatidate phosphatase catalyzes the conversion of phosphatidic acid into diacylglycerol. Last, the enzyme diacylglycerol O-acyltransferase synthesizes triacylglycerol from diacylglycerol and a fatty acyl-CoA.

## References
PMID 18238778, PMID 21873652, PMID 16214399, PMID 8944226, PMID 24549054, PMID 7772607, PMID 14702039, PMID 17974005

Pathway: De Novo Triacylglycerol Biosynthesis TG(15:0/22:2(13Z,16Z)/18:3(9Z,12Z,15Z)) (SMP0017400, PW018275)